Path2Models BMID000000142460: Aminoacyl-tRNA biosynthesis
Organism: Mycobacterium canettii CIPT 140060008
22 reactions and 24 genes.
The model assigns no subsystems; reactions are grouped by the KEGG pathway of their KEGG reaction, so a group may be only a fragment of its pathway. Arrows are two-way because the pipeline did not curate directions.

reaction | equation | compartment | EC | gene rule | PMID
MNXR55425_i: 10-Formyltetrahydrofolate:L-methionyl-tRNA N-formyltransferase | (6S)-5,6,7,8-tetrahydrofolate + N-formylmethionyl-tRNA(fMet) <-> 10-formyltetrahydrofolate(2-) + Met-tRNA(Met) | intracellular | 2.1.2.9 | BN44_11582 | -
MNXR48613_i: L-Methionine:tRNAMet ligase (AMP-forming) | H(+) + diphosphate(3-) + AMP + Met-tRNA(Met) <-> ATP + L-methionine zwitterion + tRNA(Met) | intracellular | 6.1.1.10 | BN44_11121 | -
MNXR55176_i: L-Cysteine:tRNA(Cys) ligase (AMP-forming) | H(+) + ATP + L-cysteine zwitterion + tRNA(Cys) <-> diphosphate(3-) + AMP + L-cysteinyl-tRNA(Cys) | intracellular | 6.1.1.16 | BN44_110076 | -
MNXR48752_i: L-glutamate:tRNA(Glu) ligase (AMP-forming) | ATP + L-glutamate + tRNA(Glu) <-> diphosphate(3-) + AMP + L-glutamyl-tRNA(Glu) | intracellular | 6.1.1.17, 6.1.1.24 | BN44_60476 | -
MNXR59559_i: Glu-tRNA(Gln):L-glutamine amido-ligase(ADP-forming) | H2O + ATP + L-glutamine zwitterion + L-glutamyl-tRNA(Glu) <-> 2 H(+) + ADP + L-glutamate + Gln-tRNA(Gln) + phosphate | intracellular | 6.3.5.7 | BN44_60497 or BN44_60499 or BN44_60500 | -
MNXR36000_i: Asp-tRNA(Asn):L-glutamine amido-ligase (ADP-forming) | H2O + ATP + L-glutamine zwitterion + L-aspartyl-tRNA(Asn) <-> 2 H(+) + ADP + L-glutamate + Asn-tRNA(Asn) + phosphate | intracellular | 6.3.5.6 | BN44_60497 or BN44_60499 or BN44_60500 | -
MNXR48610_i: L-Isoleucine:tRNA(Ile) ligase (AMP-forming) | H(+) + diphosphate(3-) + AMP + L-isoleucyl-tRNA(Ile) <-> L-isoleucine zwitterion + ATP + tRNA(Ile) | intracellular | 6.1.1.5 | BN44_20100 | -
MNXR48609_i: L-Histidine:tRNA(His) ligase (AMP-forming) | H(+) + diphosphate(3-) + AMP + L-histidyl-tRNA(His) <-> L-histidine zwitterion + ATP + tRNA(His) | intracellular | 6.1.1.21 | BN44_60041 | -
MNXR48614_i: L-Phenylalanine:tRNA(Ala) ligase (AMP-forming) | H(+) + diphosphate(3-) + AMP + L-phenylalanyl-tRNA(Phe) <-> ATP + tRNA(Phe) + L-phenylalanine | intracellular | 6.1.1.20 | BN44_20211 or BN44_20212 | -
MNXR48603_i: L-Arginine:tRNA(Arg) ligase (AMP-forming) | 2 H(+) + diphosphate(3-) + AMP + Arg-tRNA(Arg) <-> ATP + L-argininium(1+) + tRNA(Arg) | intracellular | 6.1.1.19 | BN44_11446 | -
MNXR48608_i: glycine:tRNA(Gly) ligase (AMP-forming) | H(+) + diphosphate(3-) + AMP + glycyl-tRNA(Gly) <-> glycine + ATP + tRNA(Gly) | intracellular | 6.1.1.14 | BN44_50323 | -
MNXR55086_i: L-Aspartate:tRNA(Asp) ligase (AMP-forming) | ATP + L-aspartate(1-) + tRNA(Asp) <-> diphosphate(3-) + AMP + L-aspartyl-tRNA(Asn) | intracellular | 6.1.1.12, 6.1.1.23 | BN44_60031 | -
MNXR48615_i: L-Serine:tRNA(Ser) ligase (AMP-forming) | H(+) + diphosphate(3-) + AMP + L-seryl-tRNA(Ser) <-> ATP + L-serine + tRNA(Ser) | intracellular | 6.1.1.11 | BN44_120245 | -
MNXR60695_i: L-serine:tRNASec ligase (AMP-forming) | H(+) + ATP + L-serine + tRNA(Sec) <-> diphosphate(3-) + AMP + L-seryl-tRNA(Sec) | intracellular | 6.1.1.11 | BN44_120245 | -
MNXR50045_i: L-Valine:tRNAVal ligase (AMP-forming) | H(+) + diphosphate(3-) + AMP + L-valyl-tRNA(Val) <-> L-valine zwitterion + ATP + tRNA(Val) | intracellular | 6.1.1.9 | BN44_50431 | -
MNXR39686_i: L-Alanine:tRNA(Ala) ligase (AMP-forming) | H(+) + diphosphate(3-) + AMP + Ala-tRNA(Ala) <-> ATP + L-alanine zwitterion + tRNA(Ala) | intracellular | 6.1.1.7 | BN44_60015 | -
MNXR55679_i: L-Lysine:tRNALys ligase (AMP-forming) | H(+) + ATP + L-lysinium(1+) + MNXM95609 <-> diphosphate(3-) + AMP + L-lysyl-tRNA(Lys) | intracellular | 6.1.1.6 | BN44_110094 or BN44_20201 | -
MNXR48611_i: L-Leucine:tRNA(Leu) ligase (AMP-forming) | H(+) + diphosphate(3-) + AMP + Leu-tRNA(Leu) <-> L-leucine zwitterion + ATP + tRNA(Leu) | intracellular | 6.1.1.4 | BN44_10050 | -
MNXR48616_i: L-Threonine:tRNA(Thr) ligase (AMP-forming) | H(+) + diphosphate(3-) + AMP + L-threonyl-tRNA(Thr) <-> L-threonine zwitterion + ATP + tRNA(Thr) | intracellular | 6.1.1.3 | BN44_60077 | -
MNXR48617_i: L-Tryptophan -tRNA(Trp) ligase (AMP-forming) | H(+) + diphosphate(3-) + AMP + L-tryptophyl-tRNA(Trp) <-> ATP + tRNA(Trp) + L-tryptophan zwitterion | intracellular | 6.1.1.2 | BN44_70137 | -
MNXR39679_i: L-Tyrosine:tRNA(Tyr) ligase (AMP-forming) | H(+) + diphosphate(3-) + AMP + L-tyrosyl-tRNA(Tyr) <-> ATP + L-tyrosine zwitterion + tRNA(Tyr) | intracellular | 6.1.1.1 | BN44_20254 | -
MNXR39691_i: L-proline:tRNA(Pro) ligase (AMP-forming) | H(+) + diphosphate(3-) + AMP + L-prolyl-tRNA(Pro) <-> L-proline + ATP + tRNA(Pro) | intracellular | 6.1.1.15 | BN44_60312 | -

Genes: BN44_11582, BN44_60476, BN44_20100, BN44_60041, BN44_20211, BN44_20212, BN44_11446, BN44_110076, BN44_50323, BN44_60031, BN44_120245, BN44_11121, BN44_50431, BN44_60015, BN44_110094, BN44_20201, BN44_10050, BN44_60077, BN44_70137, BN44_20254, BN44_60312, BN44_60497, BN44_60499, BN44_60500